A KEGG organism pathway
Organism: Campylobacter jejuni RM1221 (Prokaryotes > Bacteria > Campylobacterota > Campylobacter)
Genes are placed on KEGG's reference pathway by orthology. The organism may not use every step.

## Reaction sequence 1
1) D-Fructose 6-phosphate => D-Glucosamine 6-phosphate. L-Glutamine + D-Fructose 6-phosphate <=> L-Glutamate + D-Glucosamine 6-phosphate (R00768, EC 2.6.1.16). Catalysed by glutamine---fructose-6-phosphate transaminase (isomerizing): glmS (CJE1558).
2) D-Glucosamine 6-phosphate => alpha-D-Glucosamine 1-phosphate. alpha-D-Glucosamine 1-phosphate <=> D-Glucosamine 6-phosphate (R02060, EC 5.4.2.10). Catalysed by phosphoglucosamine mutase: glmM (CJE0409).
3) alpha-D-Glucosamine 1-phosphate => N-Acetyl-alpha-D-glucosamine 1-phosphate. Acetyl-CoA + alpha-D-Glucosamine 1-phosphate <=> CoA + N-Acetyl-alpha-D-glucosamine 1-phosphate (R05332, EC 2.3.1.157). Catalysed by bifunctional UDP-N-acetylglucosamine pyrophosphorylase / glucosamine-1-phosphate N-acetyltransferase: glmU (CJE0908).
4) N-Acetyl-alpha-D-glucosamine 1-phosphate => UDP-N-acetyl-alpha-D-glucosamine. UTP + N-Acetyl-alpha-D-glucosamine 1-phosphate <=> Diphosphate + UDP-N-acetyl-alpha-D-glucosamine (R00416, EC 2.7.7.23). Catalysed by bifunctional UDP-N-acetylglucosamine pyrophosphorylase / glucosamine-1-phosphate N-acetyltransferase: glmU.
5) UDP-N-acetyl-alpha-D-glucosamine => UDP-N-acetyl-3-(1-carboxyvinyl)-D-glucosamine. Phosphoenolpyruvate + UDP-N-acetyl-alpha-D-glucosamine <=> UDP-N-acetyl-3-(1-carboxyvinyl)-D-glucosamine + Orthophosphate (R00660, EC 2.5.1.7). Catalysed by UDP-N-acetylglucosamine 1-carboxyvinyltransferase: murA (CJE0945).
6) UDP-N-acetyl-3-(1-carboxyvinyl)-D-glucosamine => UDP-N-acetylmuramate. UDP-N-acetylmuramate + NAD+ <=> UDP-N-acetyl-3-(1-carboxyvinyl)-D-glucosamine + NADH + H+ (R03191, EC 1.3.1.98). Catalysed by UDP-N-acetylmuramate dehydrogenase: murB (CJE1848). Alternatively: UDP-N-acetylmuramate + NADP+ <=> UDP-N-acetyl-3-(1-carboxyvinyl)-D-glucosamine + NADPH + H+ (R03192, EC 1.3.1.98). Catalysed by UDP-N-acetylmuramate dehydrogenase: murB.

## Reaction sequence 2
1) UDP-N-acetyl-alpha-D-glucosamine => UDP-2-acetamido-2,6-dideoxy-beta-L-arabino-hexos-4-ulose. UDP-N-acetyl-alpha-D-glucosamine <=> UDP-2-acetamido-2,6-dideoxy-beta-L-arabino-hexos-4-ulose + H2O (R09697, EC 4.2.1.115). Catalysed by UDP-N-acetylglucosamine 4,6-dehydratase: flmA (CJE1485).
2) UDP-2-acetamido-2,6-dideoxy-beta-L-arabino-hexos-4-ulose => UDP-4-amino-4,6-dideoxy-N-acetyl-beta-L-altrosamine. UDP-4-amino-4,6-dideoxy-N-acetyl-beta-L-altrosamine + 2-Oxoglutarate <=> UDP-2-acetamido-2,6-dideoxy-beta-L-arabino-hexos-4-ulose + L-Glutamate (R09825, EC 2.6.1.92). Catalysed by UDP-4-amino-4,6-dideoxy-L-N-acetyl-beta-L-altrosamine transaminase: CJE1486.
3) UDP-4-amino-4,6-dideoxy-N-acetyl-beta-L-altrosamine => UDP-2,4-bis(acetamido)-2,4,6-trideoxy-beta-L-altropyranose. UDP-4-amino-4,6-dideoxy-N-acetyl-beta-L-altrosamine + Acetyl-CoA <=> UDP-2,4-bis(acetamido)-2,4,6-trideoxy-beta-L-altropyranose + CoA (R09842, EC 2.3.1.202). Catalysed by UDP-4-amino-4,6-dideoxy-N-acetyl-beta-L-altrosamine N-acetyltransferase: CJE1508.
4) UDP-2,4-bis(acetamido)-2,4,6-trideoxy-beta-L-altropyranose => 2,4-Bis(acetamido)-2,4,6-trideoxy-beta-L-altropyranose. UDP-2,4-bis(acetamido)-2,4,6-trideoxy-beta-L-altropyranose + H2O <=> 2,4-Bis(acetamido)-2,4,6-trideoxy-beta-L-altropyranose + UDP (R09834, EC 3.6.1.57). Catalysed by UDP-2,4-diacetamido-2,4,6-trideoxy-beta-L-altropyranose hydrolase: CJE1507.
5) 2,4-Bis(acetamido)-2,4,6-trideoxy-beta-L-altropyranose => Pseudaminic acid. 2,4-Bis(acetamido)-2,4,6-trideoxy-beta-L-altropyranose + Phosphoenolpyruvate + H2O <=> Pseudaminic acid + Orthophosphate (R09841, EC 2.5.1.97). Catalysed by pseudaminic acid synthase: neuB (CJE1512).
6) Pseudaminic acid => CMP-pseudaminic acid. Pseudaminic acid + CTP <=> CMP-pseudaminic acid + Diphosphate (R09843, EC 2.7.7.81). Catalysed by pseudaminic acid cytidylyltransferase: neuA (CJE1506).

## Reaction sequence 3
1) Sedoheptulose 7-phosphate <=> D-glycero-beta-D-manno-Heptose 7-phosphate (R05645, EC 5.3.1.28). Catalysed by D-sedoheptulose 7-phosphate isomerase: gmhA-1 (CJE1285), gmhA-2 (CJE1609).
2) D-glycero-beta-D-manno-Heptose 7-phosphate => D-glycero-beta-D-manno-Heptose 1,7-bisphosphate. ATP + D-glycero-beta-D-manno-Heptose 7-phosphate <=> ADP + D-glycero-beta-D-manno-Heptose 1,7-bisphosphate (R05646, EC 2.7.1.167). Catalysed by D-beta-D-heptose 7-phosphate kinase / D-beta-D-heptose 1-phosphate adenosyltransferase: hldE (CJE1286).
3) D-glycero-beta-D-manno-Heptose 1,7-bisphosphate => D-glycero-beta-D-manno-Heptose 1-phosphate. D-glycero-beta-D-manno-Heptose 1,7-bisphosphate + H2O <=> D-glycero-beta-D-manno-Heptose 1-phosphate + Orthophosphate (R05647, EC 3.1.3.82). Catalysed by D-glycero-D-manno-heptose 1,7-bisphosphate phosphatase: CJE1288.
4) D-glycero-beta-D-manno-Heptose 1-phosphate => ADP-D-glycero-beta-D-manno-heptose. ATP + D-glycero-beta-D-manno-Heptose 1-phosphate <=> Diphosphate + ADP-D-glycero-beta-D-manno-heptose (R05644, EC 2.7.7.70). Catalysed by D-beta-D-heptose 7-phosphate kinase / D-beta-D-heptose 1-phosphate adenosyltransferase: hldE.
5) ADP-D-glycero-beta-D-manno-heptose <=> ADP-L-glycero-beta-D-manno-heptose (R05176, EC 5.1.3.20). Catalysed by ADP-L-glycero-D-manno-heptose 6-epimerase: waaD (CJE1287).

## Reaction sequence 4
1) D-Ribulose 5-phosphate => D-Arabinose 5-phosphate. D-Arabinose 5-phosphate <=> D-Ribulose 5-phosphate (R01530, EC 5.3.1.13). Catalysed by arabinose-5-phosphate isomerase: kpsF (CJE1617).
2) D-Arabinose 5-phosphate => 3-Deoxy-D-manno-octulosonate 8-phosphate. 3-Deoxy-D-manno-octulosonate 8-phosphate + Orthophosphate <=> Phosphoenolpyruvate + D-Arabinose 5-phosphate + H2O (R03254, EC 2.5.1.55). Catalysed by 2-dehydro-3-deoxyphosphooctonate aldolase (KDO 8-P synthase): kdsA (CJE0433).
3) 3-Deoxy-D-manno-octulosonate 8-phosphate => 3-Deoxy-D-manno-octulosonate. 3-Deoxy-D-manno-octulosonate 8-phosphate + H2O <=> 3-Deoxy-D-manno-octulosonate + Orthophosphate (R03350, EC 3.1.3.45). Catalysed by 3-deoxy-D-manno-octulosonate 8-phosphate phosphatase (KDO 8-P phosphatase): CJE0750.
4) 3-Deoxy-D-manno-octulosonate => CMP-3-deoxy-D-manno-octulosonate. CTP + 3-Deoxy-D-manno-octulosonate <=> Diphosphate + CMP-3-deoxy-D-manno-octulosonate (R03351, EC 2.7.7.38). Catalysed by 3-deoxy-manno-octulosonate cytidylyltransferase (CMP-KDO synthetase): kdsB (CJE0904).

## Reaction sequence 5
1) Sedoheptulose 7-phosphate <=> D-glycero-alpha-D-manno-Heptose 7-phosphate (R09769, EC 5.3.1.28). Catalysed by D-sedoheptulose 7-phosphate isomerase: gmhA-1, gmhA-2.
2) D-glycero-alpha-D-manno-Heptose 7-phosphate => D-glycero-alpha-D-manno-Heptose 1,7-bisphosphate. D-glycero-alpha-D-manno-Heptose 7-phosphate + ATP <=> D-glycero-alpha-D-manno-Heptose 1,7-bisphosphate + ADP (R09770, EC 2.7.1.168). Catalysed by D-glycero-alpha-D-manno-heptose-7-phosphate kinase: CJE1610.
3) D-glycero-alpha-D-manno-Heptose 1,7-bisphosphate => D-glycero-alpha-D-manno-Heptose 1-phosphate. D-glycero-alpha-D-manno-Heptose 1,7-bisphosphate + H2O <=> D-glycero-alpha-D-manno-Heptose 1-phosphate + Orthophosphate (R09771, EC 3.1.3.83). Catalysed by D-glycero-D-manno-heptose 1,7-bisphosphate phosphatase: CJE1288.
4) D-glycero-alpha-D-manno-Heptose 1-phosphate => GDP-D-glycero-alpha-D-manno-heptose. D-glycero-alpha-D-manno-Heptose 1-phosphate + GTP <=> GDP-D-glycero-alpha-D-manno-heptose + Diphosphate (R09772, EC 2.7.7.71). Catalysed by D-glycero-alpha-D-manno-heptose 1-phosphate guanylyltransferase: CJE1608.

## Reaction sequence 6
1) UDP-N-acetyl-alpha-D-glucosamine => UDP-2-acetamido-4-dehydro-2,6-dideoxyglucose. UDP-N-acetyl-alpha-D-glucosamine <=> UDP-2-acetamido-4-dehydro-2,6-dideoxyglucose + H2O (R10266, EC 4.2.1.135). Catalysed by UDP-N-acetylglucosamine 4,6-dehydratase: pglF (CJE1263).
2) UDP-2-acetamido-4-dehydro-2,6-dideoxyglucose => UDP-2-acetamido-4-amino-2,4,6-trideoxy-alpha-D-glucose. UDP-2-acetamido-4-amino-2,4,6-trideoxy-alpha-D-glucose + 2-Oxoglutarate <=> UDP-2-acetamido-4-dehydro-2,6-dideoxyglucose + L-Glutamate (R04529, EC 2.6.1.34). Catalysed by UDP-N-acetylbacillosamine transaminase: pglE (CJE1264).
3) UDP-2-acetamido-4-amino-2,4,6-trideoxy-alpha-D-glucose => UDP-N,N'-diacetylbacillosamine. UDP-2-acetamido-4-amino-2,4,6-trideoxy-alpha-D-glucose + Acetyl-CoA <=> UDP-N,N'-diacetylbacillosamine + CoA (R10099, EC 2.3.1.203). Catalysed by UDP-N-acetylbacillosamine N-acetyltransferase: pglD (CJE1265).

## Reaction sequence 7
1) UDP-N,N'-diacetylbacillosamine => 2,4-Diacetamido-2,4,6-trideoxy-D-mannopyranose. UDP-N,N'-diacetylbacillosamine + H2O <=> UDP + 2,4-Diacetamido-2,4,6-trideoxy-D-mannopyranose (R10187, EC 3.2.1.184). Catalysed by GDP/UDP-N,N'-diacetylbacillosamine 2-epimerase (hydrolysing): neuC (CJE1517).
2) 2,4-Diacetamido-2,4,6-trideoxy-D-mannopyranose => N,N'-Diacetyllegionaminate. 2,4-Diacetamido-2,4,6-trideoxy-D-mannopyranose + Phosphoenolpyruvate + H2O <=> N,N'-Diacetyllegionaminate + Orthophosphate (R10304, EC 2.5.1.101). Catalysed by N,N'-diacetyllegionaminate synthase: ptmC (CJE1516).
3) N,N'-Diacetyllegionaminate => CMP-N,N'-diacetyllegionaminate. CTP + N,N'-Diacetyllegionaminate <=> CMP-N,N'-diacetyllegionaminate + Diphosphate (R10182, EC 2.7.7.82). Catalysed by CMP-N,N'-diacetyllegionaminic acid synthase: ptmB (CJE1520).

## Reaction sequence 8 (genes listed for only part of it)
1) alpha-D-Glucose => alpha-D-Glucose 6-phosphate. Reaction R01786 or R02189. No gene is listed for this step.
2) alpha-D-Glucose 6-phosphate => D-Glucose 1-phosphate. D-Glucose 1-phosphate <=> alpha-D-Glucose 6-phosphate (R00959, EC 5.4.2.2). Catalysed by phosphomannomutase / phosphoglucomutase: algC (CJE1594).
3) D-Glucose 1-phosphate => UDP-glucose. UTP + D-Glucose 1-phosphate <=> Diphosphate + UDP-glucose (R00289, EC 2.7.7.9). Catalysed by UTP--glucose-1-phosphate uridylyltransferase: galU (CJE1707).

## Reaction sequence 9 (genes listed for only part of it)
1) GDP-mannose => GDP-4-dehydro-6-deoxy-D-mannose. Reaction R00888. No gene is listed for this step.
2) GDP-4-dehydro-6-deoxy-D-mannose => GDP-6-deoxy-D-mannose. GDP-6-deoxy-D-mannose + NAD+ <=> GDP-4-dehydro-6-deoxy-D-mannose + NADH + H+ (R03397, EC 1.1.1.281). Catalysed by GDP-4-dehydro-6-deoxy-D-mannose reductase: wcbK (CJE1611). Alternatively: GDP-6-deoxy-D-mannose + NADP+ <=> GDP-4-dehydro-6-deoxy-D-mannose + NADPH + H+ (R03399, EC 1.1.1.281). Catalysed by GDP-4-dehydro-6-deoxy-D-mannose reductase: wcbK.

## Further reactions
  UDP-2-acetamido-2-deoxy-alpha-D-ribo-hex-3-uluronate => UDP-2-acetamido-3-amino-2,3-dideoxy-alpha-D-glucuronate. UDP-2-acetamido-2-deoxy-alpha-D-ribo-hex-3-uluronate + L-Glutamate <=> UDP-2-acetamido-3-amino-2,3-dideoxy-alpha-D-glucuronate + 2-Oxoglutarate (R10141, EC 2.6.1.98). Catalysed by UDP-2-acetamido-2-deoxy-ribo-hexuluronate aminotransferase: CJE0612.
  D-Mannose 6-phosphate <=> D-Mannose 1-phosphate (R01818, EC 5.4.2.8). Catalysed by phosphomannomutase / phosphoglucomutase: algC.
  GDP-4-dehydro-6-deoxy-D-mannose => GDP-4-amino-4,6-dideoxy-alpha-D-mannose. GDP-4-amino-4,6-dideoxy-alpha-D-mannose + 2-Oxoglutarate <=> GDP-4-dehydro-6-deoxy-D-mannose + L-Glutamate (R10460, EC 2.6.1.102). Catalysed by perosamine synthetase: CJE1514.
  GDP-4-dehydro-6-deoxy-D-mannose => GDP-L-fucose. GDP-L-fucose + NADP+ <=> GDP-4-dehydro-6-deoxy-D-mannose + NADPH + H+ (R05692, EC 1.1.1.271). Catalysed by GDP-L-fucose synthase: fcl (CJE1612).
  UDP-glucose <=> UDP-alpha-D-galactose (R00291, EC 5.1.3.2). Catalysed by UDP-glucose 4-epimerase: galE (CJE1273).
  alpha-D-Glucose 6-phosphate <=> D-Fructose 6-phosphate (R13199, EC 5.3.1.9). Catalysed by glucose-6-phosphate isomerase: pgi (CJE1706).

The pathway described above: Biosynthesis of nucleotide sugars - Campylobacter jejuni RM1221
KEGG pathway cjr01250
Class: Pathway map

## Modules complete in this genome
  CMP-KDO biosynthesis, ribulose-5P => CMP-KDO (M00063)
  ADP-LDmanHep biosynthesis, sedoheptulose-7P => ADP-LDmanHep (M00064)
  UDP-GlcNAc biosynthesis, prokaryotes, Fru-6P => UDP-GlcNAc (M00909)
  UDP-MurNAc biosynthesis, Fru-6P => UDP-MurNAc (M00995)
  GDP-DDmanHep biosynthesis, sedoheptulose-7P => GDP-DDmanHep (M01028)
  CMP-Pse5Ac7Ac biosynthesis, UDP-GlcNAc => CMP-Pse5Ac7Ac (M01007)
  UDP-BacNAc4NAc biosynthesis, UDP-GlcNAc => UDP-BacNAc4NAc (M01010)
  CMP-Leg5Ac7Ac biosynthesis, UDP-BacNAc4NAc => CMP-Leg5Ac7Ac (M01011)
